AGORA2 Salmonella enterica subsp enterica serovar Typhi str P stx 12: Nucleotide interconversion
Organism: Salmonella enterica subsp enterica serovar Typhi str P stx 12
84 reactions and 68 genes.

- 2,3-cyclic UMP(1-) + H2O -> 3-UMP(2-) + H+ in the cytosol. 2,3-Cyclic UMP 3-nucleotidohydrolase (EC 3.1.4.16), encoded by WP_000589381.1 or STBHUCCB_RS22675.
- 2,3-Cyclic CMP + H2O -> 3-cmp + H+ in the cytosol. 2,3-Cyclic CMP 3-nucleotidohydrolase (EC 3.1.4.16), encoded by WP_000589381.1 or STBHUCCB_RS22675.
- 2,3-Cyclic AMP + H2O -> 3-AMP(2-) + H+ in the cytosol. 2,3-Cyclic AMP 3-nucleotidohydrolase (EC 3.1.4.16), encoded by WP_000589381.1 or STBHUCCB_RS22675.
- 2,3-Cyclic GMP + H2O -> 3-GMP + H+ in the cytosol. 2,3-Cyclic GMP 3-nucleotidohydrolase (EC 3.1.4.16), encoded by WP_000589381.1 or STBHUCCB_RS22675.
- AMP + ATP <-> 2 ADP in the cytosol. Adenylate Kinase (EC 2.7.4.3), encoded by 1132507.4.2554_17.peg.
- AMP + GTP <-> ADP + GDP in the cytosol. Adentylate Kinase (GTP) (EC 2.7.4.10, 2.7.4.4), encoded by 1132507.4.2554_17.peg.
- ATP -> 3,5-cyclic AMP(1-) + Diphosphate in the cytosol. Adenylate Cyclase (EC 4.6.1.1), encoded by (WP_000281718.1 or STBHUCCB_RS15835 or STBHUCCB_RS17050) or (STBHUCCB_RS17050 or STBHUCCB_RS15835 or WP_000281718.1).
- 3,5-cyclic AMP(1-) + H2O -> AMP + H+ in the cytosol. 3, 5-Cyclic-Nucleotide Phosphodiesterase (EC 3.1.4.17, 3.1.4.53), encoded by STBHUCCB_RS15740.
- ADPribose + H2O -> AMP + 2 H+ + alpha-D-Ribose 5-phosphate in the cytosol. ADPribose Diphosphatase (EC 3.6.1.13), encoded by STBHUCCB_RS15750.
- AMP + H2O -> Adenine + alpha-D-Ribose 5-phosphate in the cytosol. AMP nucleosidase (EC 3.2.2.4), encoded by STBHUCCB_RS04380 or WP_000428186.1.
- Adenosine + phosphate <-> Adenine + alpha-D-Ribose 1-phosphate in the cytosol. Purine-Nucleoside Phosphorylase (Adenosine) (EC 2.4.2.1), encoded by STBHUCCB_RS23400 or STBHUCCB_RS02215 or (WP_001119752.1 or WP_000224864.1).
- phosphate + xanthosine <-> alpha-D-Ribose 1-phosphate + Xanthine in the cytosol. Purine-Nucleoside Phosphorylase (Xanthosine) (EC 2.4.2.-, 2.4.2.1), encoded by STBHUCCB_RS23400 or STBHUCCB_RS02215 or (WP_000224864.1 or WP_001119752.1).
- P(1),P(4)-bis(5-adenosyl) tetraphosphate(4-) + H2O -> 2 ADP + 2 H+ in the cytosol. Ap4A hydrolase (EC 3.6.1.41), encoded by STBHUCCB_RS00450.
- H2O + adenosine 3,5-bismonophosphate(4-) -> AMP + phosphate in the cytosol. 3, 5-Bisphosphate Nucleotidase (EC 3.1.3.7, 3.1.3.97), encoded by STBHUCCB_RS22680.
- 3,5-Cyclic nucleotide + H2O <-> Nucleoside 5-phosphate in the cytosol. 3,5-Cyclic-nucleotide 5-nucleotidohydrolase, encoded by STBHUCCB_RS15740.
- ATP + Cytidine -> ADP + CMP + H+ in the cytosol. ATPcytidine 5-Phosphotransferase (EC 2.7.1.213, 2.7.1.48), encoded by STBHUCCB_RS03790 or WP_000132082.1 or (WP_001763972.1 or STBHUCCB_RS14630).
- Cytidine + GTP -> CMP + GDP + H+ in the cytosol. cytidine kinase (GTP) (EC 2.7.1.213, 2.7.1.48), encoded by STBHUCCB_RS03790 or WP_000132082.1 or (WP_001763972.1 or STBHUCCB_RS14630).
- ATP + CMP <-> ADP + CDP in the cytosol. Cytidylate Kinase (CMP) (EC 2.7.4.14, 2.7.4.25), encoded by WP_000125007.1 or STBHUCCB_RS09970.
- AMP + CTP <-> ADP + CDP in the cytosol. adenylate kinase (CTP), encoded by 1132507.4.2554_17.peg.
- ATP + CDP <-> ADP + CTP in the cytosol. Nucleoside-Diphosphate Kinase (ATP:CDP) (EC 2.7.4.6), encoded by STBHUCCB_RS01665 or WP_000963846.1.
- CTP + H2O + H+ -> Ammonium + UTP in the cytosol. dCTP deaminase (EC 3.5.4.13), encoded by WP_001234783.1 or STBHUCCB_RS03795.
- ATP + Ammonium + UTP -> ADP + CTP + 2 H+ + phosphate in the cytosol. CTP Synthase (NH3) (EC 6.3.4.2), encoded by STBHUCCB_RS14465 or (STBHUCCB_RS16265 or WP_000207645.1).
- CTP + Reduced thioredoxin -> dCTP + H2O + Oxidized thioredoxin in the cytosol. ribonucleoside-triphosphate reductase (CTP) (EC 1.17.4.2), encoded by STBHUCCB_RS22830.
- AMP + dCTP <-> ADP + dCDP in the cytosol. adenylate kinase (dCTP), encoded by 1132507.4.2554_17.peg.
- ATP + dCMP <-> ADP + dCDP in the cytosol. Cytidylate Kinase (dCMP) (EC 2.7.4.13, 2.7.4.14, 2.7.4.25), encoded by STBHUCCB_RS09970 or WP_000125007.1.
- ATP + dCDP <-> ADP + dCTP in the cytosol. Nucleoside-Diphosphate Kinase (ATP:dCDP) (EC 2.7.4.6), encoded by STBHUCCB_RS01665 or WP_000963846.1.
- dCTP + H2O + H+ -> dUTP + Ammonium in the cytosol. dCTP deaminase (EC 3.5.4.13), encoded by STBHUCCB_RS03795 or WP_001234783.1.
- AMP + dUTP <-> ADP + dUDP in the cytosol. adenylate kinase (dUTP), encoded by 1132507.4.2554_17.peg.
- ATP + dUDP <-> ADP + dUTP in the cytosol. Nucleoside-Diphosphate Kinase (ATP:dUDP) (EC 2.7.4.6), encoded by STBHUCCB_RS01665 or WP_000963846.1.
- ATP + dUMP <-> ADP + dUDP in the cytosol. ATP:dUMP Phosphotransferase (EC 3.2.1.18), encoded by STBHUCCB_RS19220 or WP_000046966.1.
- Cytidine + UTP -> CMP + H+ + UDP in the cytosol. UTPcytidine 5-phosphotransferase (EC 2.7.1.48), encoded by STBHUCCB_RS03790 or WP_000132082.1 or (WP_001763972.1 or STBHUCCB_RS14630).
- ATP + UDP <-> ADP + UTP in the cytosol. Nucleoside-Diphosphate Kinase (ATP:UDP) (EC 2.7.4.6), encoded by 1132507.4.366_16.peg.
- Reduced thioredoxin + UTP -> dUTP + H2O + Oxidized thioredoxin in the cytosol. ribonucleoside-triphosphate reductase (UTP) (EC 1.17.4.2), encoded by STBHUCCB_RS22830.
- AMP + UTP <-> ADP + UDP in the cytosol. Uridine triphosphate:AMP phosphotransferase (EC 2.7.4.10), encoded by 1132507.4.2554_17.peg.
- CDP + Reduced thioredoxin -> dCDP + H2O + Oxidized thioredoxin in the cytosol. Ribonucleoside-Diphosphate Reductase (CDP) (EC 1.17.4.1), encoded by STBHUCCB_RS02975 or (STBHUCCB_RS13715 and STBHUCCB_RS13720 and STBHUCCB_RS13710) or STBHUCCB_RS02980.
- ATP + dGMP <-> ADP + dGDP in the cytosol. Deoxyguanylate Kinase (dGMP:ATP) (EC 2.7.4.12, 2.7.4.13, 2.7.4.8), encoded by (STBHUCCB_RS19220 or WP_000046966.1) or (STBHUCCB_RS19220 or WP_000046966.1).
- AMP + dGTP <-> ADP + dGDP in the cytosol. adenylate kinase (dGTP), encoded by 1132507.4.2554_17.peg.
- ATP + dGDP <-> ADP + dGTP in the cytosol. Nucleoside-Diphosphate Kinase (ATP:dGDP) (EC 2.7.4.6), encoded by STBHUCCB_RS01665 or WP_000963846.1.
- dGTP + H2O -> Deoxyguanosine + triphosphate(5-) in the cytosol. Nucleoside triphosphate tripolyhydrolase (EC 3.1.5.1), encoded by WP_000146450.1.
- AMP + triphosphate(5-) <-> ADP + Diphosphate in the cytosol. adenylate kinase (Inorganic triphosphate) (EC 2.7.4.3), encoded by WP_001220237.1 or STBHUCCB_RS12080.
- ATP + Deoxyuridine -> ADP + dUMP + H+ in the cytosol. Deoxyuridine Kinase (ATP:Deoxyuridine) (EC 2.7.1.145, 2.7.1.21), encoded by (STBHUCCB_RS08470 or WP_000068097.1) or WP_001173663.1.
- dUMP + 5,10-Methylenetetrahydrofolate -> 7,8-Dihydrofolate + dTMP in the cytosol. Thymidylate Synthase (EC 2.1.1.45), encoded by 1132507.4.3114_20.peg.
- ATP + dTMP -> ADP + dTDP in the cytosol. DTMP Kinase (EC 2.7.4.12, 2.7.4.13, 2.7.4.9), encoded by STBHUCCB_RS08765 or WP_000535399.1.
- AMP + dTTP <-> ADP + dTDP in the cytosol. adenylate kinase (dTTP), encoded by 1132507.4.2554_17.peg.
- ATP + dTDP <-> ADP + dTTP in the cytosol. Nucleoside-Diphosphate Kinase (ATP:dTDP) (EC 2.7.4.6), encoded by STBHUCCB_RS01665 or WP_000963846.1.
- Deoxyuridine + phosphate <-> 2-Deoxy-D-ribose 1-phosphate + uracil in the cytosol. Deoxyuridine Phosphorylase (EC 2.4.2.1, 2.4.2.2, 2.4.2.3, 2.4.2.4), encoded by STBHUCCB_RS23400 or (WP_000224864.1 or WP_001119752.1).
- Guanosine 3-diphosphate 5-triphosphate + H2O -> H+ + phosphate + Guanosine 3,5-bis(diphosphate) in the cytosol. guanosine-5-triphosphate,3-diphosphate diphosphatase (EC 3.6.1.40), encoded by STBHUCCB_RS17175 or WP_001089447.1.
- H2O + Guanosine 3,5-bis(diphosphate) -> GDP + Diphosphate in the cytosol. guanosine-3,5-bis(diphosphate) 3-diphosphatase (EC 3.1.7.2), encoded by WP_000280498.1 or STBHUCCB_RS14525 or STBHUCCB_RS19210.
- H2O + Inosine -> Hypoxanthine + D-ribose in the cytosol. Inosine hydrolase (EC 3.2.2.8), encoded by STBHUCCB_RS00260.
- ATP + GDP <-> ADP + GTP in the cytosol. Nucleoside-Diphosphate Kinase (ATP:GDP) (EC 2.7.4.6), encoded by STBHUCCB_RS01665 or WP_000963846.1.
- ATP + dIDP <-> ADP + dITP(4-) in the cytosol. Nucleoside-Diphosphate Kinase (ATP:DIDP) (EC 2.7.4.6), encoded by WP_000963846.1.
- ATP + Nucleoside phosphate <-> ADP + Nucleoside diphosphate in the cytosol. ATP:nucleoside-phosphate phosphotransferase, encoded by STBHUCCB_RS19220 or WP_000046966.1.
- dAMP(2-) + H2O -> 2-deoxyadenosine + phosphate in the cytosol. 5-Nucleotidase (dAMP) (EC 3.1.3.5, 3.1.3.89), encoded by STBHUCCB_RS00170 or STBHUCCB_RS17865.
- 2-deoxyadenosine + H2O + H+ -> Deoxyinosine + Ammonium in the cytosol. Deoxyadenosine Deaminase (EC 3.5.4.4), encoded by STBHUCCB_RS06810 or WP_000565566.1.
- AMP + H2O -> Adenosine + phosphate in the cytosol. 5-Nucleotidase (AMP) (EC 3.1.3.5), encoded by STBHUCCB_RS00170 or STBHUCCB_RS17865.
- Adenosine + ATP -> ADP + AMP + H+ in the cytosol. Adenosine Kinase (EC 2.7.1.20, 2.7.1.74), encoded by STBHUCCB_RS00735 or WP_001270913.1.
- dGMP + H2O -> Deoxyguanosine + phosphate in the cytosol. 5-Nucleotidase (dGMP) (EC 3.1.3.5, 3.1.3.89), encoded by STBHUCCB_RS00170 or STBHUCCB_RS17865.
- 3,5-cyclic GMP(1-) + H2O -> GMP + H+ in the cytosol. 3, 5-Cyclic-Nucleotide Phosphodiesterase (EC 3.1.4.17, 3.1.4.35), encoded by STBHUCCB_RS15740.
- ATP + GMP <-> ADP + GDP in the cytosol. Guanylate Kinase (GMP:ATP) (EC 2.7.4.8), encoded by (WP_000046966.1 or STBHUCCB_RS19220) or (STBHUCCB_RS19220 or WP_000046966.1).
- dATP + GMP <-> dADP + GDP in the cytosol. guanylate kinase (GMPdATP) (EC 2.7.4.8), encoded by WP_000046966.1 or STBHUCCB_RS19220.
- AMP + dATP <-> ADP + dADP in the cytosol. adenylate kinase (dATP), encoded by 1132507.4.2554_17.peg.
- ATP + dADP <-> ADP + dATP in the cytosol. Nucleoside-Diphosphate Kinase (ATP:dADP) (EC 2.7.4.6), encoded by STBHUCCB_RS01665 or WP_000963846.1.
- ATP + dAMP(2-) <-> ADP + dADP in the cytosol. ATP:AMP Phosphotransferase Ec:2.7.4.11, encoded by STBHUCCB_RS12080 or WP_001220237.1.
- GMP + 2 H+ + NADPH -> IMP + NADP+ + Ammonium in the cytosol. GMP Reductase (EC 1.7.1.7), encoded by 1132507.4.165.peg.
- L-aspartate + GTP + IMP -> N6-(1,2-Dicarboxyethyl)-AMP + GDP + 2 H+ + phosphate in the cytosol. Adenylosuccinate Synthase (EC 6.3.4.4), encoded by 1132507.4.4725.peg.
- H2O + IMP + NAD+ -> H+ + NADH + Xanthosine 5-phosphate in the cytosol. IMP Dehydrogenase (EC 1.1.1.205), encoded by 1132507.4.391_19.peg.
- ATP + L-glutamine + H2O + Xanthosine 5-phosphate -> AMP + L-glutamate + GMP + 2 H+ + Diphosphate in the cytosol. GMP Synthase (EC 6.3.5.2), encoded by 1132507.4.390_17.peg.
- GMP + H2O -> Guanosine + phosphate in the cytosol. 5-Nucleotidase (GMP) (EC 3.1.3.5), encoded by STBHUCCB_RS00170 or STBHUCCB_RS17865.
- Guanosine + H2O -> Guanine + D-ribose in the cytosol. Guanosine ribohydrolase (EC 3.2.2.1), encoded by STBHUCCB_RS00260.
- ATP + Guanosine -> ADP + GMP + H+ in the cytosol. guanosine kinase (EC 2.7.1.73), encoded by STBHUCCB_RS12065.
- Guanosine + H2O + H+ <-> Ammonium + xanthosine in the cytosol. Guanosine Aminohydrolase (EC 3.5.4.15), encoded by STBHUCCB_RS04015.
- H2O + xanthosine -> D-ribose + Xanthine in the cytosol. Xanthosine hydrolase (EC 3.2.2.8), encoded by STBHUCCB_RS00260.
- H2O + Xanthosine 5-phosphate -> phosphate + xanthosine in the cytosol. 5-Nucleotidase (XMP) (EC 3.1.3.5), encoded by STBHUCCB_RS00170 or STBHUCCB_RS17865.
- ADP + Reduced thioredoxin -> dADP + H2O + Oxidized thioredoxin in the cytosol. Ribonucleoside-Diphosphate Reductase (ADP) (EC 1.17.4.1), encoded by STBHUCCB_RS02975 or (STBHUCCB_RS13715 and STBHUCCB_RS13710 and STBHUCCB_RS13720) or STBHUCCB_RS02980.
- GDP + Reduced thioredoxin -> dGDP + H2O + Oxidized thioredoxin in the cytosol. Ribonucleoside-Diphosphate Reductase (GDP) (EC 1.17.4.1), encoded by STBHUCCB_RS02975 or (STBHUCCB_RS13715 and STBHUCCB_RS13720 and STBHUCCB_RS13710) or STBHUCCB_RS02980.
- Reduced thioredoxin + UDP -> dUDP + H2O + Oxidized thioredoxin in the cytosol. Ribonucleoside-Diphosphate Reductase (UDP) (EC 1.17.4.1), encoded by STBHUCCB_RS02975 or (STBHUCCB_RS13715 and STBHUCCB_RS13720 and STBHUCCB_RS13710) or STBHUCCB_RS02980.
- ATP + Reduced thioredoxin -> dATP + H2O + Oxidized thioredoxin in the cytosol. ribonucleoside-triphosphate reductase (ATP) (EC 1.17.4.2), encoded by STBHUCCB_RS22830.
- GTP + Reduced thioredoxin -> dGTP + H2O + Oxidized thioredoxin in the cytosol. ribonucleoside-triphosphate reductase (GTP) (EC 1.17.4.2), encoded by STBHUCCB_RS22830.
- ATP + H+ + sulfate -> 5-adenylyl sulfate(2-) + Diphosphate in the cytosol. Sulfate Adenylyltransferase (EC 2.7.7.4), encoded by 1132507.4.3028_9.peg or 1132507.4.3029_10.peg.
- 5-adenylyl sulfate(2-) + ATP -> ADP + H+ + Phosphoadenosine phosphosulfate in the cytosol. Adenylyl-Sulfate Kinase (EC 2.7.1.25), encoded by 1132507.4.3027.peg.
- ATP + Thymidine -> ADP + dTMP + H+ in the cytosol. Thymidine Kinase (ATP:Thymidine) (EC 2.7.1.145, 2.7.1.21), encoded by (WP_000068097.1 or STBHUCCB_RS08470) or WP_001173663.1.
- ATP + UMP <-> ADP + UDP in the cytosol. UMP Kinase (EC 2.7.4.14, 2.7.4.22, 2.7.4.4), encoded by (WP_001220237.1 or STBHUCCB_RS12080) or (WP_000046966.1 or STBHUCCB_RS19220).
- Cytidine + ITP(3-) -> CMP + H+ + IDP(3-) in the cytosol. ITPcytidine 5-phosphotransferase (EC 2.7.4.14), encoded by (STBHUCCB_RS09970 or WP_000125007.1) or (WP_001763972.1 or STBHUCCB_RS14630).
- ATP + IDP(3-) <-> ADP + ITP(3-) in the cytosol. Nucleoside-Diphosphate Kinase (ATP:IDP) (EC 2.7.4.6), encoded by STBHUCCB_RS01665 or WP_000963846.1.